One subsystem of AGORA2 Cronobacter sakazakii 696, a genome-scale metabolic model of Cronobacter sakazakii 696, version 2.01: 30 reactions and 31 genes.

reaction | equation | compartment | EC | gene rule | PMID
2-Hydroxy-3-keto-5-methylthiopentenyl-1-phosphate isomerase | 2-Hydroxy-3-keto-5-methylthiopentenyl-1-phosphate => 2,3-diketo-5-methylthio-1-phosphopentane | cytosol | 5.3.2.5 | BN128_RS03885 | -
Acireductone Synthase (Homo Sapiens) | 2,3-diketo-5-methylthio-1-phosphopentane + Water => 1,2-Dihydroxy-5-(Methylthio)Pent-1-En-3-One + proton + hydrogenphosphate | cytosol | - | BN128_RS03885 | -
Acireductone Dixoygenase 1 (Homo Sapiens) | 1,2-Dihydroxy-5-(Methylthio)Pent-1-En-3-One + O2 => 2-keto-4-methylthiobutyrate + Formate + proton | cytosol | - | BN128_RS03880 | -
2-keto-4-methylthiobutyrate transamination | 2-keto-4-methylthiobutyrate + L-glutamate => 2-Oxoglutarate + L-methionine | cytosol | 2.6.1.5, 2.6.1.57 | BN128_RS03895 | -
Methionine Adenosyltransferase | ATP + Water + L-methionine => S-Adenosyl-L-methionine + hydrogenphosphate + Diphosphate | cytosol | 2.5.1.6 | BN128_RS16345 | -
Methyltransferase | 5 Methyltetrahydropteroyltri L glutamate + S-Adenosyl-L-homocysteine + proton <=> S-Adenosyl-L-methionine + Tetrahydropteroyltri L glutamate | cytosol | 2.1.1.- | BN128_RS21620 | -
S-adenosyl-L-methionine:S-adenosyl-L-methionine 3-amino-3-carboxypropyltransferase | 3 S-Adenosyl-L-methionine <=> 3 5-Methylthioadenosine + 4 proton + Nicotianamine | cytosol | - | BN128_RS14110 | -
homocysteine S-methyltransferase | S-Adenosyl-L-methionine + L-homocysteine => S-Adenosyl-L-homocysteine + proton + L-methionine | cytosol | 2.1.1.10 | BN128_RS02740 or WP_007865067.1 | -
Adenosylhomocysteinase | S-Adenosyl-L-homocysteine + Water <=> Adenosine + L-homocysteine | cytosol | 3.3.1.1 | WP_038881382.1 or BN128_RS02815 | -
Homocysteine Methyltransferase | L-homocysteine + S-Methyl-L-methionine => proton + 2 L-methionine | cytosol | 2.1.1.10 | WP_007865067.1 or BN128_RS02740 | -
methionine g lyase | Water + L-methionine => 2-Oxobutanoate + Methanethiol + Ammonium | cytosol | 4.4.1.11 | BN128_RS11940 | -
O-succinylhomoserine lyase (elimination), reversible | Water + O-Succinyl-L-homoserine <=> 2-Oxobutanoate + proton + Ammonium + Succinate | cytosol | 4.2.99.9 | BN128_RS26955 | -
O-succinylhomoserine lyase reversible | L-cysteine + O-Succinyl-L-homoserine <=> L-cystathionine + proton + Succinate | cytosol | 4.2.99.9 | BN128_RS26955 | -
Cystathionine G-Lyase | L-cystathionine + Water => 2-Oxobutanoate + L-cysteine + Ammonium | cytosol | 4.4.1.1 | BN128_RS00690 | -
Cysteine Desulfhydrase | L-cysteine + Water => Hydrogen sulfide + Ammonium + Pyruvate | cytosol | 4.4.1.1 | BN128_RS00690 or (WP_007871020.1 or BN128_RS16955) | -
cysteine synthase | O-Acetyl-L-serine + Hydrogen sulfide => Acetate + L-cysteine + proton | cytosol | 2.5.1.47 | BN128_RS14110 or (BN128_RS14130 or WP_007869807.1) | -
cysteine synthase (Thiosulfate) | O-Acetyl-L-serine + Reduced thioredoxin + thiosulfate(2-) <=> Acetate + L-cysteine + proton + Sulfite + Oxidized thioredoxin | cytosol | 2.5.1.47 | BN128_RS14110 | -
O-Acetyl-L-homoserine succinate-lyase (adding cysteine) | O-Acetyl-L-homoserine + L-cysteine => Acetate + L-cystathionine + proton | cytosol | 2.5.1.48 | BN128_RS26955 | -
cystathionine b-lyase | L-cystathionine + Water => L-homocysteine + Ammonium + Pyruvate | cytosol | 4.4.1.8 | BN128_RS16955 or WP_007871020.1 | -
5 methyltetrahydropteroyltriglutamate homocysteine S methyltransferase | 5 Methyltetrahydropteroyltri L glutamate + L-homocysteine => L-methionine + Tetrahydropteroyltri L glutamate | cytosol | 2.1.1.14 | BN128_RS21620 | -
L-methionine methanethiol-lyase | L-methionine <=> 2-Aminobut-2-enoate + Methanethiol | cytosol | - | BN128_RS11940 | -
L-methionine-S-oxide reductase, reversible | L-Methionine Sulfoxide + Reduced thioredoxin <=> Water + L-methionine + Oxidized thioredoxin | cytosol | 1.8.4.13, 1.8.4.14 | BN128_RS17265 | -
3-sulfolactate bisulfite-lyase | 3-Sulfolactate <=> proton + Pyruvate + Sulfite | cytosol | - | BN128_RS08565 or WP_038880912.1 or gloA [WP_004385022.1] | -
3-Mercaptopyruvate:Cyanide Sulfurtransferase | 3-mercaptopyruvate + Sulfite => Pyruvate + thiosulfate(2-) | cytosol | 2.8.1.2 | bioB [WP_004385710.1] or BN128_RS04645 | -
S-adenosylhomocysteine nucleosidase reversible | S-Adenosyl-L-homocysteine + Water <=> Adenine + S-Ribosyl-L-homocysteine | cytosol | 3.2.2.9 | BN128_RS01250 and BN128_RS01250 | -
S-ribosylhomocysteine cleavage enzyme | S-Ribosyl-L-homocysteine => 4,5-dihydroxy-2,3-pentanedione + L-homocysteine | cytosol | 4.4.1.21 | luxS [WP_004386442.1] or BN128_RS15455 | -
3-Mercaptopyruvate Sulfurtransferase | hydrogen cyanide + 3-mercaptopyruvate => proton + Pyruvate + thiocyanate | cytosol | 2.8.1.2 | BN128_RS04645 or bioB [WP_004385710.1] | -
RE3009C | Phosphoadenosine phosphosulfate + Reduced thioredoxin => 2 proton + adenosine 3,5-bismonophosphate(4-) + Sulfite + Oxidized thioredoxin | cytosol | - | unknown gene and BN128_RS15665 | -
Serine acetyltransferase (EC 2.3.1.30) | Acetyl-CoA + L-serine => O-Acetyl-L-serine + Coenzyme A | cytosol | 2.3.1.30 | WP_004386763.1 or BN128_RS07675 | -
L-Serine Ammonia-Lyase Ec:4.3.1.17 | L-serine => Ammonium + Pyruvate | cytosol | 4.3.1.17 | (BN128_RS11170 or BN128_RS11175) and (BN128_RS11175 or BN128_RS11170) | -

Genes: BN128_RS21620, WP_038881382.1, BN128_RS02815, BN128_RS01250, BN128_RS14110, BN128_RS00690, WP_007871020.1, BN128_RS16955, BN128_RS14130, WP_007869807.1, BN128_RS03880, BN128_RS03885, BN128_RS02740, WP_007865067.1, bioB, BN128_RS04645, BN128_RS16345, BN128_RS26955, BN128_RS11940, BN128_RS17265, BN128_RS15665, luxS, BN128_RS15455, WP_004386763.1, BN128_RS07675, BN128_RS08565, WP_038880912.1, gloA, BN128_RS03895, BN128_RS11170, BN128_RS11175

Subsystem: Methionine and cysteine metabolism